Pyrimidine synthesis in Salmonella enterica subsp enterica serovar Enteritidis str 543463 40 18
Subsystem of AGORA2 Salmonella enterica subsp enterica serovar Enteritidis str 543463 40 18, a genome-scale metabolic model of Salmonella enterica subsp enterica serovar Enteritidis str 543463 40 18, version 2.01. It holds 23 reactions and 17 genes.

- 2 ATP + L-glutamine + Water + Bicarbonate => 2 ADP + Carbamoyl phosphate + L-glutamate + 2 proton + hydrogenphosphate in the cytosol. Carbamoyl-Phosphate Synthase (Glutamine-Hydrolysing) (EC 6.3.5.5), encoded by 984216.3.3612_1.peg or 984216.3.3613_4.peg.
- L-aspartate + Carbamoyl phosphate => N-Carbamoyl-L-aspartate + proton + hydrogenphosphate in the cytosol. aspartate carbamoyltransferase (EC 2.1.3.2), encoded by 984216.3.764_5.peg.
- (S)-dihydroorotate + Water <=> N-Carbamoyl-L-aspartate + proton in the cytosol. Dihydroorotase (EC 3.5.2.3), encoded by 984216.3.1690_6.peg.
- ATP + L-glutamine + Water + UTP => ADP + CTP + L-glutamate + 2 proton + hydrogenphosphate in the cytosol. CTP Synthase (Glutamine) (EC 6.3.4.2), encoded by 984216.3.2333_19.peg.
- (S)-dihydroorotate + Ubiquinone-8 => Orotate + Ubiquinol-8 in the cytosol. dihydoorotic acid dehydrogenase (quinone8) (EC 1.3.5.2), encoded by 984216.3.1815_12.peg.
- Orotate + 5-Phospho-alpha-D-ribose 1-diphosphate => Orotidine 5-phosphate + Diphosphate in the cytosol. Orotidine-5-phosphate pyrophosphate phosphoribosyltransferase (EC 2.4.2.10), encoded by 984216.3.3369_13.peg.
- proton + Orotidine 5-phosphate => Carbon dioxide + UMP in the cytosol. Orotidine-5-Phosphate Decarboxylase (EC 4.1.1.23), encoded by 984216.3.876_14.peg.
- (S)-dihydroorotate + Menaquinone 8 => Menaquinol 8 + Orotate in the cytosol. dihydroorotic acid (menaquinone-8) (EC 1.3.5.2), encoded by 984216.3.1815_12.peg.
- ATP + Uridine => ADP + proton + UMP in the cytosol. Uridine Kinase (ATP:Uridine) (EC 2.7.1.213, 2.7.1.48), encoded by SEEE4018_RS27545.
- Cytidine + dCTP => CMP + dCDP + proton in the cytosol. cytidine kinase (dCTP:Cytidine) (EC 2.7.1.48), encoded by SEEE4018_RS27545.
- Cytidine + dUTP => CMP + dUDP + proton in the cytosol. cytidine kinase (dUTP:Cytidine) (EC 2.7.1.48), encoded by SEEE4018_RS27545.
- Cytidine + dATP => CMP + dADP + proton in the cytosol. cytidine kinase (dATP:Cytidine) (EC 2.7.1.48), encoded by SEEE4018_RS27545.
- Cytidine + dGTP => CMP + dGDP + proton in the cytosol. cytidine kinase (dGTP:Cytidine) (EC 2.7.1.48), encoded by SEEE4018_RS27545.
- Cytidine + dTTP => CMP + dTDP + proton in the cytosol. cytidine kinase (dTTP:Cytidine) (EC 2.7.1.48), encoded by SEEE4018_RS27545.
- GTP + Uridine => GDP + proton + UMP in the cytosol. uridine kinase (GTP:Uridine) (EC 2.7.1.48), encoded by SEEE4018_RS27545.
- ITP(3-) + Uridine => proton + IDP(3-) + UMP in the cytosol. uridine kinase (ITP:Uridine) (EC 2.7.1.48), encoded by SEEE4018_RS27545.
- Uridine + UTP => proton + UDP + UMP in the cytosol. uridine kinase (UTP:Uridine) (EC 2.7.1.48), encoded by SEEE4018_RS27545.
- dCTP + Uridine => dCDP + proton + UMP in the cytosol. uridine kinase (dCTP:Uridine) (EC 2.7.1.48), encoded by SEEE4018_RS27545.
- dUTP + Uridine => dUDP + proton + UMP in the cytosol. uridine kinase (dUTP:Uridine) (EC 2.7.1.48), encoded by SEEE4018_RS27545.
- dATP + Uridine => dADP + proton + UMP in the cytosol. uridine kinase (dATP:Uridine) (EC 2.7.1.48), encoded by SEEE4018_RS27545.
- dGTP + Uridine => dGDP + proton + UMP in the cytosol. uridine kinase (dGTP:Uridine) (EC 2.7.1.48), encoded by SEEE4018_RS27545.
- dTTP + Uridine => dTDP + proton + UMP in the cytosol. uridine kinase (dTTP:Uridine) (EC 2.7.1.48), encoded by SEEE4018_RS27545.
- alpha-D-Ribose 5-phosphate + uracil <=> Water + Pseudouridine 5-phosphate in the cytosol. yUMP synthetase (EC 4.2.1.70), encoded by (SEEE4018_RS37205 and SEEE4018_RS26435) or (SEEE4018_RS41165 and SEEE4018_RS34315 and SEEE4018_RS34070 and SEEE4018_RS33610 and SEEE4018_RS25725 and SEEE4018_RS28860).